Lactobacillus rhamnosus strain IBL027 (Tjmoutinho/Lactobacillus): Valine, leucine and isoleucine degradation
Organism: Lacticaseibacillus rhamnosus
4 reactions and 2 genes.
The model file names no subsystems; reactions are grouped by the subsystem or pathway that their identifiers have in BiGG, VMH, KEGG or MetaCyc, so a group may be only a fragment of its pathway.

1. L-Isoleucine:2-oxoglutarate aminotransferase, EC 2.6.1.42
   2-Oxoglutarate + L-Isoleucine <-> L-Glutamate + 3MOP  (cytosol)
   Genes: 47715_._314_._peg_._37

2. L-Valine:2-oxoglutarate aminotransferase, EC 2.6.1.42, 2.6.1.6
   2-Oxoglutarate + L-Valine <-> L-Glutamate + 3-Methyl-2-oxobutanoate  (cytosol)
   Genes: 47715_._314_._peg_._37

3. L-Leucine:2-oxoglutarate aminotransferase, EC 2.6.1.42, 2.6.1.6, 2.6.1.67
   2-Oxoglutarate + L-Leucine <-> L-Glutamate + 4MOP  (cytosol)
   Genes: 47715_._314_._peg_._37

4. acetyl-CoA:propanoyl-CoA 2-C-acetyltransferase, EC 2.3.1.16, 2.3.1.9
   Acetyl-CoA + Propionyl-CoA <-> CoA + 2-Methylacetoacetyl-CoA  (cytosol)
   Genes: 47715_._314_._peg_._1410